Reactions with no subsystem in Brucella abortus biovar 1 (strain 9-941) (part 1 of 5)
Subsystem of Path2Models BMID000000141881, a genome-scale metabolic model of Brucella abortus biovar 1 (strain 9-941). It holds 674 reactions and 459 genes.

reaction | equation | compartment | EC | gene rule | PMID
Cystathionine L-homocysteine-lyase (deaminating) | H2O + cystathionine ⇌ homocysteine zwitterion + NH4(+) + pyruvate | intracellular | 4.4.1.8 | BruAb1_0756 | -
R07641 | 2 H(+) + carbamoyl phosphate(2-) + 2 ADP + phosphate ⇌ NH4(+) + 2 ATP + bicarbonate | intracellular | 6.3.4.16, 6.3.5.5 | MetaCyc_GJC2_1509_MONOMER or MetaCyc_GJC2_1513_MONOMER | -
biotin-carboxyl-carrier-protein:carbon-dioxide ligase (ADP-forming) | ATP + bicarbonate + Holo-[carboxylase] ⇌ Carboxybiotin-carboxyl-carrier protein + ADP + phosphate | intracellular | 6.3.4.14 | BruAb1_0917 or BruAb1_0918 or BruAb1_2007 or BruAb1_2082 | -
Acetyl-CoA:carbon-dioxide ligase (ADP-forming) | acetyl-CoA(4-) + Carboxybiotin-carboxyl-carrier protein ⇌ malonyl-CoA(5-) + Holo-[carboxylase] | intracellular | 6.4.1.2 | BruAb1_0917 or BruAb1_0918 or BruAb1_2007 or BruAb1_2082 | -
MNXR62331_i | H(+) + NADH(2-) + bicarbonate + propanoyl-CoA ⇌ CoA + H2O + NAD(+) + (S)-methylmalonate semialdehyde | intracellular | 1.2.1.27 | MetaCyc_GJC2_1851_MONOMER | -
RXN-14056 | (R)-methylmalonate-semialdehyde ⇌ (S)-methylmalonate semialdehyde | intracellular | - | - | -
2-Propyn-1-al:NAD+ oxidoreductase | H2O + prop-2-ynal + NAD(+) ⇌ 2 H(+) + NADH(2-) + propynoate | intracellular | 1.2.1.3 | BruAb1_0205 or BruAb2_0325 or BruAb2_0555 or BruAb2_0954 | -
pyruvate:NAD+ 2-oxidoreductase (CoA-acetylating) | CoA + pyruvate + NAD(+) ⇌ NADH(2-) + CO(2) + acetyl-CoA(4-) | intracellular | 1.2.1.-, 1.2.1.51, 1.2.4.1, 1.8.1.4, 2.3.1.12 | BruAb1_1132 or BruAb1_1133 or BruAb1_1134 or BruAb1_1135 or BruAb1_1894 or BruAb2_0033 or BruAb2_0697 or BruAb2_1023 or MetaCyc_GJC2_1941_MONOMER | -
acetyl-CoA:acetoin O-acetyltransferase | H(+) + NADH(2-) + acetyl-CoA(4-) + acetaldehyde ⇌ CoA + acetoin + NAD(+) | intracellular | 2.3.1.190 | MetaCyc_GJC2_2240_MONOMER | -
2-Oxoglutarate dehydrogenase complex | CoA + 2-oxoglutarate + NAD(+) ⇌ NADH(2-) + CO(2) + succinyl-CoA(5-) | intracellular | 1.2.1.52, 1.2.4.2, 1.8.1.4, 2.3.1.61 | BruAb1_1132 or BruAb1_1894 or BruAb1_1898 or BruAb1_1899 or BruAb2_0697 | -
3-methyl-2-oxobutanoate:[dihydrolipoyllysine-residue (2-methylpropanoyl)transferase] lipoyllysine 2-oxidoreductase (decarboxylating, acceptor-2-methylpropanoylating) | H(+) + 3-methyl-2-oxobutanoate + Enzyme N6-(lipoyl)lysine ⇌ CO(2) + [Dihydrolipoyllysine-residue (2-methylpropanoyl)transferase] S-(2-methylpropanoyl)dihydrolipoyllysine | intracellular | 1.2.4.4 | BruAb2_0032 or BruAb2_0699 or BruAb2_0700 or BruAb2_1025 | -
(S)-3-Methyl-2-oxopentanoate:[dihydrolipoyllysine-residue (2-methylpropanoyl)transferase] lipoyllysine 2-oxidoreductase (decarboxylating, acceptor-2-methylpropanoylating) | H(+) + (S)-3-methyl-2-oxovalerate + Enzyme N6-(lipoyl)lysine ⇌ CO(2) + [Dihydrolipoyllysine-residue (2-methylpropanoyl)transferase] S-(2-methylbutanoyl)dihydrolipoyllysine | intracellular | 1.2.4.4 | BruAb2_0032 or BruAb2_0699 or BruAb2_0700 or BruAb2_1025 | -
4-methyl-2-oxopentanoate:[dihydrolipoyllysine-residue (2-methylpropanoyl)transferase] lipoyllysine 2-oxidoreductase (decarboxylating, acceptor-2-methylpropanoylating) | H(+) + 4-methyl-2-oxopentanoate + Enzyme N6-(lipoyl)lysine ⇌ CO(2) + [Dihydrolipoyllysine-residue (2-methylpropanoyl)transferase] S-(3-methylbutanoyl)dihydrolipoyllysine | intracellular | 1.2.4.4 | BruAb2_0032 or BruAb2_0699 or BruAb2_0700 or BruAb2_1025 | -
2-oxoglutarate:[dihydrolipoyllysine-residue succinyltransferase]-lipoyllysine 2-oxidoreductase (decarboxylating, acceptor-succinylating) | 2 H(+) + 2-oxoglutarate + Enzyme N6-(lipoyl)lysine ⇌ CO(2) + [Dihydrolipoyllysine-residue succinyltransferase] S-succinyldihydrolipoyllysine | intracellular | 1.2.4.2 | BruAb1_1132 or BruAb1_1894 or BruAb1_1898 or BruAb1_1899 or BruAb2_0697 | -
RXN-13158.c | NAD(+) + (2R,3S)-3-isopropylmalate(2-) ⇌ NADH(2-) + CO(2) + 4-methyl-2-oxopentanoate | intracellular | 1.1.1.85 | BruAb2_0342 or MetaCyc_GJC2_2552_MONOMER | -
MNXR37790_i | a 3-oxo-petroslinoyl-[acp] + CO(2) + holo-[acyl-carrier protein] ⇌ a Δ4-hexadecenoyl-[acp] + a malonyl-[acp] | intracellular | - | - | -
MNXR36778_i | a 3-oxo-cis-vaccenoyl-[acp] + CO(2) + holo-[acyl-carrier protein] ⇌ a palmitoleoyl-[acp] + a malonyl-[acp] | intracellular | 2.3.1.179 | - | -
MNXR37888_i | H2O + a palmitoleoyl-[acp] ⇌ H(+) + holo-[acyl-carrier protein] + palmitoleate | intracellular | 3.1.2.14 | - | -
acyl-ACP:sn-glycerol-3-phosphate 1-O-acyltransferase | sn-glycerol 3-phosphate(2-) + acyl-[acyl-carrier protein] ⇌ 1-acyl-sn-glycerol 3-phosphate + holo-[acyl-carrier protein] | intracellular | 2.3.1.15 | MetaCyc_GJC2_2837_MONOMER or MetaCyc_GJC2_800_MONOMER | -
acyl-ACP:1-acyl-sn-glycerol-3-phosphate 2-O-acyltransferase | a 1,2-diacylglycerol-3-phosphate + holo-[acyl-carrier protein] ⇌ 1-acyl-sn-glycerol 3-phosphate + acyl-[acyl-carrier protein] | intracellular | 2.3.1.51 | MetaCyc_GJC2_2018_MONOMER | -
MNXR63931_i | a 1,2-diacylglycerol-3-phosphate + holo-[acyl-carrier protein] ⇌ 1-acyl-sn-glycerol 3-phosphate + a 2,3,4-saturated fatty acyl-[acp] | intracellular | 2.3.1.51 | - | -
MNXR36837_i | CO(2) + a 3-oxoacyl-[acp] + holo-[acyl-carrier protein] ⇌ a 2,3,4-saturated fatty acyl-[acp] + a malonyl-[acp] | intracellular | 2.3.1.41 | MetaCyc_GJC2_2951_MONOMER or MetaCyc_GJC2_321_MONOMER or MetaCyc_GJC2_489_MONOMER or MetaCyc_GJC2_801_MONOMER or MetaCyc_GJC2_877_MONOMER or MetaCyc_GJC2_878_MONOMER or MetaCyc_GJC2_2195_MONOMER | -
MNXR20331_i | H(+) + a trans-2-enoyl-[acyl-carrier protein] + NADPH ⇌ NADP(+) + a 2,3,4-saturated fatty acyl-[acp] | intracellular | 1.3.1.10 | MetaCyc_GJC2_321_MONOMER or MetaCyc_GJC2_449_MONOMER or MetaCyc_GJC2_2194_MONOMER | -
MNXR20330_i | H(+) + NADH(2-) + a trans-2-enoyl-[acyl-carrier protein] ⇌ a 2,3,4-saturated fatty acyl-[acp] + NAD(+) | intracellular | 1.3.1.9 | - | -
L-Histidinol:NAD+ oxidoreductase | 3 H(+) + 2 NADH(2-) + L-histidine zwitterion ⇌ L-histidinol(1+) + H2O + 2 NAD(+) | intracellular | 1.1.1.23 | BruAb1_0280 or MetaCyc_GJC2_284_MONOMER | -
MNXR37199_i | H(+) + NADH(2-) + 2D-2,3,5/4,6-pentahydroxycyclohexanone ⇌ myo-inositol + NAD(+) | intracellular | 1.1.1.18 | MetaCyc_GJC2_2731_MONOMER | -
MNXR63912_i | H(+) + NADH(2-) + L-glutamine residue ⇌ an ubiquinol + NAD(+) | intracellular | 1.6.5.3, 1.6.5.9 | MetaCyc_GJC2_833_MONOMER or MetaCyc_GJC2_839_MONOMER | -
MNXR63984_i | H(+) + an ubiquinol + (S)-1-pyrroline-5-carboxylate ⇌ L-proline + L-glutamine residue | intracellular | - | MetaCyc_GJC2_2720_MONOMER | -
MNXR62045_i | 5 H(+) + NADH(2-) + L-glutamine residue ⇌ 4 H(+) + an ubiquinol + NAD(+) | intracellular | 1.6.5.3 | MetaCyc_GJC2_833_MONOMER or MetaCyc_GJC2_839_MONOMER or MetaCyc_GJC2_828_MONOMER or MetaCyc_GJC2_829_MONOMER or MetaCyc_GJC2_830_MONOMER or MetaCyc_GJC2_831_MONOMER or MetaCyc_GJC2_832_MONOMER or MetaCyc_GJC2_834_MONOMER or MetaCyc_GJC2_835_MONOMER or MetaCyc_GJC2_836_MONOMER or MetaCyc_GJC2_837_MONOMER or MetaCyc_GJC2_838_MONOMER or MetaCyc_GJC2_840_MONOMER or MetaCyc_GJC2_841_MONOMER | -
MNXR63948_i | (S)-dihydroorotate + L-glutamine residue ⇌ an ubiquinol + orotate | intracellular | 1.3.5.2, 1.3.99.11 | MetaCyc_GJC2_343_MONOMER | -
MNXR62271_i | ethanol + L-glutamine residue ⇌ an ubiquinol + acetaldehyde | intracellular | 1.1.5.5 | MetaCyc_GJC2_2710_MONOMER or MetaCyc_GJC2_3017_MONOMER or MetaCyc_GJC2_3027_MONOMER or MetaCyc_GJC2_201_MONOMER or MetaCyc_GJC2_876_MONOMER or MetaCyc_GJC2_1763_MONOMER | -
MNXR61449_i | 2 a reduced c-type cytochrome + L-glutamine residue ⇌ an ubiquinol + 2 ferricytochrome c | intracellular | 1.10.2.2 | MetaCyc_GJC2_1561_MONOMER or MetaCyc_GJC2_1562_MONOMER or MetaCyc_GJC2_1563_MONOMER | -
MNXR63907_i | 8 H(+) + 2 H2O + 2 L-glutamine residue ⇌ 8 H(+) + 2 an ubiquinol + dioxygen | intracellular | 1.10.3.10 | MetaCyc_GJC2_43_MONOMER or MetaCyc_GJC2_46_MONOMER | -
MNXR63906_i | 4 H(+) + 2 H2O + 2 L-glutamine residue ⇌ 4 H(+) + 2 an ubiquinol + dioxygen | intracellular | 1.10.3.- | MetaCyc_GJC2_2928_MONOMER or MetaCyc_GJC2_2929_MONOMER or MetaCyc_GJC2_43_MONOMER or MetaCyc_GJC2_45_MONOMER | -
MNXR62587_i | 5 H(+) + 2 H2O + 2 L-glutamine residue ⇌ 5 H(+) + 2 an ubiquinol + dioxygen | intracellular | 1.10.3.10, 1.10.3.11 | MetaCyc_GJC2_2928_MONOMER or MetaCyc_GJC2_2929_MONOMER or MetaCyc_GJC2_43_MONOMER or MetaCyc_GJC2_45_MONOMER | -
MNXR63900_i | L-glutamine residue + sn-glycerol 3-phosphate(2-) ⇌ an ubiquinol + glycerone phosphate | intracellular | 1.1.5.3 | - | -
MNXR61961_i | beta-D-glucose + L-glutamine residue ⇌ an ubiquinol + D-glucono-1,5-lactone | intracellular | 1.1.5.2 | - | -
MNXR63940_i | nitrite + H2O + L-glutamine residue ⇌ an ubiquinol + nitrate | intracellular | 1.7.99.4 | MetaCyc_GJC2_3100_MONOMER or MetaCyc_GJC2_3101_MONOMER or MetaCyc_GJC2_3102_MONOMER or MetaCyc_GJC2_3103_MONOMER | -
MNXR64189_i | succinate(2-) + L-glutamine residue ⇌ an ubiquinol + fumarate(2-) | intracellular | 1.3.5.1 | MetaCyc_GJC2_1927_MONOMER or MetaCyc_GJC2_1925_MONOMER | -
succinate:acceptor oxidoreductase | AH2 + fumarate(2-) ⇌ succinate(2-) + an oxidized electron acceptor | intracellular | 1.3.99.1 | BruAb1_1877 or BruAb1_1878 or BruAb1_1879 or BruAb1_1880 or MetaCyc_GJC2_1924_MONOMER | -
L-sorbose:acceptor 1-oxidoreductase | AH2 + L-xylo-hexos-2-ulose ⇌ L-sorbopyranose + an oxidized electron acceptor | intracellular | 1.1.99.32 | MetaCyc_GJC2_2067_MONOMER | -
MNXR57578_i | 2 H(+) + 2-iminoacetate + 5'-deoxyadenosine + L-methionine zwitterion + 4-methylphenol + an oxidized electron acceptor ⇌ S-adenosyl-L-methionine + AH2 + L-tyrosine zwitterion | intracellular | 4.1.99.19 | - | -
MNXR62055_i | H2O + 3-demethylubiquinol-8 + an oxidized electron acceptor ⇌ 5-methoxy-2-methyl-3-octaprenylhydroquinone + AH2 + dioxygen | intracellular | 1.14.-.- | MetaCyc_GJC2_1922_MONOMER | -
MNXR36762_i | H(+) + 5-methoxy-2-methyl-3-octaprenylhydroquinone + S-adenosyl-L-homocysteine ⇌ S-adenosyl-L-methionine + 6-methoxy-2-octaprenylhydroquinone | intracellular | 2.1.1.201 | MetaCyc_GJC2_3226_MONOMER | -
MNXR36761_i | H2O + NADP(+) + 6-methoxy-2-octaprenylhydroquinone ⇌ H(+) + 2-methoxy-6-(all-trans-octaprenyl)phenol + dioxygen + NADPH | intracellular | 1.14.13.- | MetaCyc_GJC2_2866_MONOMER or MetaCyc_GJC2_1922_MONOMER | -
Alkanal,reduced-FMN:oxygen oxidoreductase (1-hydroxylating, luminescing) | 2 H(+) + H2O + hnu + flavin mononucleotide + fatty acid anion ⇌ FMNH2 + aldehyde + dioxygen | intracellular | 1.14.14.3 | MetaCyc_GJC2_1115_MONOMER or MetaCyc_GJC2_2076_MONOMER | -
MNXR37387_i | a primary alcohol + 2 an oxidized cytochrome c550 ⇌ aldehyde + 2 a reduced cytochrome c550 | intracellular | 1.1.2.8 | MetaCyc_GJC2_2710_MONOMER or MetaCyc_GJC2_3017_MONOMER or MetaCyc_GJC2_3027_MONOMER or MetaCyc_GJC2_201_MONOMER or MetaCyc_GJC2_876_MONOMER or MetaCyc_GJC2_1763_MONOMER | -
alcohol:azurin oxidoreductase | a primary alcohol + an oxidized azurin ⇌ aldehyde + a reduced azurin | intracellular | 1.1.9.1 | MetaCyc_GJC2_2710_MONOMER or MetaCyc_GJC2_3017_MONOMER or MetaCyc_GJC2_3027_MONOMER or MetaCyc_GJC2_201_MONOMER or MetaCyc_GJC2_876_MONOMER or MetaCyc_GJC2_1763_MONOMER | -
MNXR37386_i | 2 an oxidized cytochrome cL + a primary alcohol ⇌ 2 a reduced cytochrome cL + aldehyde | intracellular | 1.1.2.7 | MetaCyc_GJC2_2710_MONOMER or MetaCyc_GJC2_3017_MONOMER or MetaCyc_GJC2_3027_MONOMER or MetaCyc_GJC2_201_MONOMER or MetaCyc_GJC2_876_MONOMER or MetaCyc_GJC2_1763_MONOMER | -
primary_alcohol:NADP+ oxidoreductase | H(+) + aldehyde + NADPH ⇌ NADP(+) + a primary alcohol | intracellular | 1.1.1.2, 1.1.1.71 | MetaCyc_GJC2_2710_MONOMER or MetaCyc_GJC2_3017_MONOMER or MetaCyc_GJC2_3027_MONOMER or MetaCyc_GJC2_201_MONOMER or MetaCyc_GJC2_876_MONOMER or MetaCyc_GJC2_1763_MONOMER | -
phosphate-monoester phosphohydrolase | a primary alcohol + phosphate ⇌ phosphate monoester (0) + H2O | intracellular | 3.1.3.1, 3.1.3.2 | MetaCyc_GJC2_3349_MONOMER or MetaCyc_GJC2_910_MONOMER or MetaCyc_GJC2_1227_MONOMER | -
MNXR61891_i | acceptor beta-D-glucuronoside + H2O ⇌ a primary alcohol + D-glucuronate | intracellular | 3.2.1.31 | - | -
Glycerophosphodiester glycerophosphohydrolase | H2O + glycerol 1-phosphodiester ⇌ H(+) + sn-glycerol 3-phosphate(2-) + a primary alcohol | intracellular | 3.1.4.46 | MetaCyc_GJC2_1194_MONOMER | -
MNXR62107_i | H2O + NAD(+) + a primary alcohol ⇌ H(+) + NADH(2-) + alkyl hydroperoxide | intracellular | 1.8.1.- | MetaCyc_GJC2_2734_MONOMER or MetaCyc_GJC2_2735_MONOMER | -
MNXR37188_i | H(+) + NADH(2-) + keto-D-fructuronate ⇌ D-mannonate + NAD(+) | intracellular | 1.1.1.57 | MetaCyc_GJC2_2633_MONOMER | -
MNXR61938_i | DNA + NAD(+) + (deoxynucleotides)(m) ⇌ AMP + beta-nicotinamide D-ribonucleotide + (deoxynucleotides)(m) | intracellular | 6.5.1.2 | MetaCyc_GJC2_1445_MONOMER | -
MNXR61952_i | H(+) + NADH(2-) + D-glucono-1,4-lactone ⇌ beta-D-galactose + NAD(+) | intracellular | 1.1.1.48 | MetaCyc_GJC2_2501_MONOMER | -
MNXR8754_i | beta-D-galactose ⇌ alpha-D-galactose | intracellular | 5.1.3.3, 5.1.3.- | MetaCyc_GJC2_881_MONOMER | -
MNXR20373_i | H(+) + alpha-D-galactose 1-phosphate(2-) + ADP ⇌ ATP + alpha-D-galactose | intracellular | 2.7.1.6 | - | -
R04049 | H(+) + NADH(2-) + 3-dehydro-2-deoxy-D-gluconate ⇌ 2-deoxy-D-gluconate + NAD(+) | intracellular | 1.1.1.125 | MetaCyc_GJC2_2462_MONOMER | -
MNXR3068_i | D-threo-isocitrate(3-) + NAD(+) ⇌ NADH(2-) + CO(2) + 2-oxoglutarate | intracellular | 1.1.1.286, 1.1.1.41 | MetaCyc_GJC2_1226_MONOMER | -
MNXR37834_i | H2O + GDP-4-dehydro-6-deoxy-alpha-D-mannose(2-) + L-glutamate ⇌ 2 H(+) + GDP-D-perosamine + 2-oxoglutarate | intracellular | - | MetaCyc_GJC2_550_MONOMER | -
L-glutamate:ferredoxin oxidoreductase (deaminating) | 3 H(+) + NH4(+) + 2 reduced ferredoxin + 2-oxoglutarate ⇌ 2 oxidized ferredoxin + H2O + L-glutamate | intracellular | 1.4.7.1 | MetaCyc_GJC2_2263_MONOMER | -
Ferredoxin:NADP+ oxidoreductase | H(+) + 2 reduced ferredoxin + NADP(+) ⇌ 2 oxidized ferredoxin + NADPH | intracellular | 1.18.1.2 | MetaCyc_GJC2_363_MONOMER | -
MNXR61480_i | CO(2) + 2 reduced ferredoxin + succinyl-CoA ⇌ CoA + 2 oxidized ferredoxin + 2-oxoglutarate | intracellular | 1.2.7.3 | - | -
MNXR3069_i | D-threo-isocitrate(3-) + NADP(+) ⇌ CO(2) + 2-oxoglutarate + NADPH | intracellular | 1.1.1.42 | - | -
MNXR61625_i | CoA + 2-oxoglutarate + NAD(+) ⇌ NADH(2-) + CO(2) + succinyl-CoA | intracellular | - | MetaCyc_GJC2_1946_MONOMER | -
MNXR62033_i | (R)-methylmalonyl-CoA ⇌ succinyl-CoA | intracellular | 5.4.99.2 | MetaCyc_GJC2_1217_MONOMER | -
MNXR63636_i | H(+) + NADPH + succinyl-CoA ⇌ CoA + 4-oxobutanoate + NADP(+) | intracellular | 1.2.1.76 | MetaCyc_GJC2_1667_MONOMER | -
MNXR23894_i | H(+) + a cis-vaccen-2-enoyl-[acp] + NADPH ⇌ a cis-vaccenoyl-[acp] + NADP(+) | intracellular | - | - | -
MNXR37890_i | H(+) + cis-vaccenate + holo-[acyl-carrier protein] ⇌ a cis-vaccenoyl-[acp] + H2O | intracellular | 3.1.2.14 | - | -
MNXR3146_i | H(+) + (S)-2-hydroxy-2-ethyl-3-oxobutanoate + NADPH ⇌ (2R,3R)-2,3-dihydroxy-3-methylpentanoate + NADP(+) | intracellular | 1.1.1.86 | MetaCyc_GJC2_1405_MONOMER | -
MNXR32099_i | H(+) + NADPH + precorrin-6A ⇌ NADP(+) + precorrin-6B | intracellular | 1.3.1.54 | MetaCyc_GJC2_1327_MONOMER | -
MNXR24381_i | a (1'-hydroxy-3',5'-dioxo-2'-(3''-oxobutanoyl)cyclohexyl)-3,5-dioxohexanethioate-[PKS-acp] + NADPH ⇌ a (1',5'-dihydroxy-3'-oxo-2'-(3''-oxobutanoyl)cyclohexyl)-3,5-dioxohexanethioate-[PKS-acp] + NADP(+) | intracellular | 1.3.1.- | MetaCyc_GJC2_2387_MONOMER | -
RXN-13774 | 5-dehydro-L-gluconate: C6H9O7 + NADPH + H(+) ⇌ D-idonate: C6H11O7 + NADP(+) | intracellular | - | - | -
MNXR62989_i | H(+) + NADPH + 3-oxo-docosapentaenoyl-CoA ⇌ NADP(+) + 3-hydroxy-docosapentaenoyl-CoA | intracellular | 1.1.1.100 | MetaCyc_GJC2_2238_MONOMER or MetaCyc_GJC2_2667_MONOMER or MetaCyc_GJC2_3022_MONOMER or MetaCyc_GJC2_3171_MONOMER or MetaCyc_GJC2_486_MONOMER | -
MNXR23861_i | H(+) + NADPH + an acetoacetyl-[acp] ⇌ NADP(+) + a (R)-3-hydroxybutanoyl-[acp] | intracellular | 1.1.1.100 | MetaCyc_GJC2_2238_MONOMER or MetaCyc_GJC2_2667_MONOMER or MetaCyc_GJC2_3022_MONOMER or MetaCyc_GJC2_3171_MONOMER or MetaCyc_GJC2_321_MONOMER or MetaCyc_GJC2_486_MONOMER | -
MNXR20006_i | H2O + a crotonyl-[acp] ⇌ a (R)-3-hydroxybutanoyl-[acp] | intracellular | 4.2.1.59 | MetaCyc_GJC2_321_MONOMER | -
MNXR62733_i | H(+) + NADPH + 3-oxo-eicosatrienoyl-CoA ⇌ NADP(+) + 3-hydroxy-eicosatrienoyl-CoA | intracellular | 1.1.1.100 | MetaCyc_GJC2_2238_MONOMER or MetaCyc_GJC2_2667_MONOMER or MetaCyc_GJC2_3022_MONOMER or MetaCyc_GJC2_3171_MONOMER or MetaCyc_GJC2_486_MONOMER | -
MNXR64086_i | H(+) + a cis-delta17-3-oxo-C36:1-[acp] + NADPH ⇌ a cis-delta17-3-hydroxyC36:1-[acp] + NADP(+) | intracellular | 1.1.1.100 | MetaCyc_GJC2_2667_MONOMER or MetaCyc_GJC2_3022_MONOMER or MetaCyc_GJC2_3171_MONOMER or MetaCyc_GJC2_486_MONOMER | -
MNXR23864_i | H(+) + NADPH + a 3-oxo-hexanoyl-[acp] ⇌ an (R)-3-hydroxyhexanoyl-[acp] + NADP(+) | intracellular | 1.1.1.100 | MetaCyc_GJC2_2667_MONOMER or MetaCyc_GJC2_3022_MONOMER or MetaCyc_GJC2_3171_MONOMER or MetaCyc_GJC2_321_MONOMER or MetaCyc_GJC2_486_MONOMER | -
MNXR23865_i | H2O + a trans hex-2-enoyl-[acp] ⇌ an (R)-3-hydroxyhexanoyl-[acp] | intracellular | 4.2.1.59 | - | -
RXN-14023 | glycolaldehyde + H(+) + NADPH ⇌ ethylene glycol + NADP(+) | intracellular | - | MetaCyc_GJC2_2534_MONOMER or MetaCyc_GJC2_2767_MONOMER or MetaCyc_GJC2_3019_MONOMER or MetaCyc_GJC2_3172_MONOMER or MetaCyc_GJC2_3218_MONOMER or MetaCyc_GJC2_3238_MONOMER or MetaCyc_GJC2_3321_MONOMER or MetaCyc_GJC2_3336_MONOMER or MetaCyc_GJC2_208_MONOMER | -
MNXR20969_i | H(+) + a 3-oxo-cis-Δ9-hexadecenoyl-[acp] + NADPH ⇌ a 3R-hydroxy cis Δ9-hexadecenoyl-[acp] + NADP(+) | intracellular | 1.1.1.100 | MetaCyc_GJC2_2667_MONOMER or MetaCyc_GJC2_3022_MONOMER or MetaCyc_GJC2_3171_MONOMER or MetaCyc_GJC2_486_MONOMER | -
MNXR20970_i | a 3R-hydroxy cis Δ9-hexadecenoyl-[acp] ⇌ a trans-Δ3-cis-Δ9-hexadecenoyl-[acp] + H2O | intracellular | 4.2.1.59 | - | -
MNXR20971_i | H(+) + a trans-Δ3-cis-Δ9-hexadecenoyl-[acp] + NADPH ⇌ NADP(+) + a palmitoleoyl-[acp] | intracellular | 1.3.1.10 | MetaCyc_GJC2_449_MONOMER or MetaCyc_GJC2_2194_MONOMER | -
MNXR62742_i | H(+) + NADPH + a 3-oxo-docosapentaenoyl [acp] ⇌ NADP(+) + 3R-hydroxy-docosapentaenoyl [acp] | intracellular | 1.1.1.100 | MetaCyc_GJC2_2667_MONOMER or MetaCyc_GJC2_3022_MONOMER or MetaCyc_GJC2_3171_MONOMER or MetaCyc_GJC2_321_MONOMER or MetaCyc_GJC2_486_MONOMER | -
MNXR64056_i | H(+) + a cis,cis-delta7,25-3-oxo-C44:2-[acp] + NADPH ⇌ a cis,cis-delta7,25-3-hydroxyC44:2-[acp] + NADP(+) | intracellular | 1.1.1.100 | MetaCyc_GJC2_2238_MONOMER or MetaCyc_GJC2_2667_MONOMER or MetaCyc_GJC2_3022_MONOMER or MetaCyc_GJC2_3171_MONOMER or MetaCyc_GJC2_486_MONOMER | -
MNXR64080_i | H(+) + a cis-delta5-3-oxo-C24:1-[acp] + NADPH ⇌ a cis-delta5-3-hydroxyC24:1-[acp] + NADP(+) | intracellular | 1.1.1.100 | MetaCyc_GJC2_2667_MONOMER or MetaCyc_GJC2_3022_MONOMER or MetaCyc_GJC2_3171_MONOMER or MetaCyc_GJC2_486_MONOMER | -
MNXR62516_i | H(+) + H(+) + apo-4'-lycopenoate + NADPH ⇌ apo-4'-lycopenal + H2O + NADP(+) | intracellular | 1.2.1.- | MetaCyc_GJC2_2534_MONOMER or MetaCyc_GJC2_2767_MONOMER or MetaCyc_GJC2_3019_MONOMER or MetaCyc_GJC2_3172_MONOMER or MetaCyc_GJC2_3218_MONOMER or MetaCyc_GJC2_3238_MONOMER or MetaCyc_GJC2_3321_MONOMER or MetaCyc_GJC2_3336_MONOMER or MetaCyc_GJC2_208_MONOMER | -
MNXR23932_i | H(+) + a 3-oxo-stearoyl-[acp] + NADPH ⇌ a (R)-3-hydroxystearoyl-[acp] + NADP(+) | intracellular | 1.1.1.100 | MetaCyc_GJC2_2667_MONOMER or MetaCyc_GJC2_3022_MONOMER or MetaCyc_GJC2_3171_MONOMER or MetaCyc_GJC2_321_MONOMER or MetaCyc_GJC2_486_MONOMER | -
MNXR23933_i | a trans-octadec-2-enoyl-[acp] + H2O ⇌ a (R)-3-hydroxystearoyl-[acp] | intracellular | 4.2.1.59 | - | -
MNXR64017_i | H(+) + a cis,cis-delta15,33-3-oxo-C52:2-[acp] + NADPH ⇌ a cis,cis-delta15,33-3-hydroxy C52:2-[acp] + NADP(+) | intracellular | 1.1.1.100 | MetaCyc_GJC2_2238_MONOMER or MetaCyc_GJC2_2667_MONOMER or MetaCyc_GJC2_3022_MONOMER or MetaCyc_GJC2_3171_MONOMER or MetaCyc_GJC2_486_MONOMER | -
MNXR64024_i | H(+) + a cis,cis-delta5,23-3-oxo-C42:2-[acp] + NADPH ⇌ a cis,cis-delta5,23-3-hydroxyC42:2-[acp] + NADP(+) | intracellular | 1.1.1.100 | MetaCyc_GJC2_2238_MONOMER or MetaCyc_GJC2_2667_MONOMER or MetaCyc_GJC2_3022_MONOMER or MetaCyc_GJC2_3171_MONOMER or MetaCyc_GJC2_486_MONOMER | -
MNXR24442_i | NADPH + a 3-oxo-behenoyl-[acp] ⇌ NADP(+) + a (R)-3-hydroxybehenoyl-[acp] | intracellular | 1.1.1.100 | MetaCyc_GJC2_2667_MONOMER or MetaCyc_GJC2_3022_MONOMER or MetaCyc_GJC2_3171_MONOMER or MetaCyc_GJC2_486_MONOMER or MetaCyc_GJC2_2238_MONOMER | -
MNXR24505_i | H2O + a trans-docos-2-enoyl-[acp] ⇌ a (R)-3-hydroxybehenoyl-[acp] | intracellular | 4.2.1.- | - | -
MNXR19616_i | H(+) + NADPH + a 3-oxoacyl-[acp] ⇌ NADP(+) + a (3R)-3-hydroxyacyl-[acyl-carrier protein] | intracellular | 1.1.1.100 | MetaCyc_GJC2_2238_MONOMER or MetaCyc_GJC2_2667_MONOMER or MetaCyc_GJC2_3022_MONOMER or MetaCyc_GJC2_3171_MONOMER or MetaCyc_GJC2_321_MONOMER or MetaCyc_GJC2_486_MONOMER | -
MNXR19611_i | H2O + a trans-2-enoyl-[acyl-carrier protein] ⇌ a (3R)-3-hydroxyacyl-[acyl-carrier protein] | intracellular | 4.2.1.59 | MetaCyc_GJC2_321_MONOMER | -
MNXR21510_i | H(+) + a 3-oxo-pimelyl-[acp] methyl ester + NADPH ⇌ a 3R-hydroxypimelyl-[acp] methyl ester + NADP(+) | intracellular | 1.1.1.100 | MetaCyc_GJC2_2238_MONOMER | -
MNXR21511_i | a 3R-hydroxypimelyl-[acp] methyl ester ⇌ an enoylpimelyl-[acp] methyl ester + H2O | intracellular | 4.2.1.59 | - | -
MNXR21512_i | H(+) + an enoylpimelyl-[acp] methyl ester + NADPH ⇌ a pimelyl-[acp] methyl ester + NADP(+) | intracellular | 1.3.1.10 | MetaCyc_GJC2_449_MONOMER or MetaCyc_GJC2_2194_MONOMER | -
MNXR21513_i | H(+) + a pimelyl-[acp] + methanol ⇌ a pimelyl-[acp] methyl ester + H2O | intracellular | 3.1.1.85 | - | -
MNXR64040_i | H(+) + a cis,cis-delta7,19-3-oxo-C38:2-[acp] + NADPH ⇌ a cis,cis-delta7,19-3-hydroxyC38:2-[acp] + NADP(+) | intracellular | 1.1.1.100 | MetaCyc_GJC2_2238_MONOMER or MetaCyc_GJC2_2667_MONOMER or MetaCyc_GJC2_3022_MONOMER or MetaCyc_GJC2_3171_MONOMER or MetaCyc_GJC2_486_MONOMER | -
MNXR64074_i | H(+) + a cis,cis-delta21,39-3-oxo-C58:2-[acp] + NADPH ⇌ a cis,cis-delta21,39-3-hydroxyC58:2-[acp] + NADP(+) | intracellular | 1.1.1.100 | MetaCyc_GJC2_2238_MONOMER or MetaCyc_GJC2_2667_MONOMER or MetaCyc_GJC2_3022_MONOMER or MetaCyc_GJC2_3171_MONOMER or MetaCyc_GJC2_486_MONOMER | -
MNXR64085_i | H(+) + a cis,cis-delta11,29-3-oxo-C48:2-[acp] + NADPH ⇌ a cis,cis-delta11,29-3-hydroxy C48:2-[acp] + NADP(+) | intracellular | 1.1.1.100 | MetaCyc_GJC2_2238_MONOMER or MetaCyc_GJC2_2667_MONOMER or MetaCyc_GJC2_3022_MONOMER or MetaCyc_GJC2_3171_MONOMER or MetaCyc_GJC2_486_MONOMER | -
MNXR64091_i | H(+) + a cis,cis-delta19,31-3-oxo-C50:2-[acp] + NADPH ⇌ a cis,cis-delta19,31-3-hydroxyC50:2-[acp] + NADP(+) | intracellular | 1.1.1.100 | MetaCyc_GJC2_2238_MONOMER or MetaCyc_GJC2_2667_MONOMER or MetaCyc_GJC2_3022_MONOMER or MetaCyc_GJC2_3171_MONOMER or MetaCyc_GJC2_486_MONOMER | -
MNXR20965_i | H(+) + a 3-oxo-cis-Δ7-tetradecenoyl-[acp] + NADPH ⇌ a 3R-hydroxy cis Δ7-tetradecenoyl-[acp] + NADP(+) | intracellular | 1.1.1.100 | MetaCyc_GJC2_2238_MONOMER or MetaCyc_GJC2_2667_MONOMER or MetaCyc_GJC2_3022_MONOMER or MetaCyc_GJC2_3171_MONOMER or MetaCyc_GJC2_486_MONOMER | -
MNXR20966_i | a 3R-hydroxy cis Δ7-tetradecenoyl-[acp] ⇌ a trans-Δ3-cis-Δ7-tetradecenoyl-[acp] + H2O | intracellular | 4.2.1.59 | - | -
MNXR20967_i | H(+) + a trans-Δ3-cis-Δ7-tetradecenoyl-[acp] + NADPH ⇌ a cis-Δ7-tetradecenoyl-[acp] + NADP(+) | intracellular | 1.3.1.10 | MetaCyc_GJC2_449_MONOMER or MetaCyc_GJC2_2194_MONOMER | -
MNXR37316_i | a 3-oxo-cis-Δ9-hexadecenoyl-[acp] + CO(2) + holo-[acyl-carrier protein] ⇌ a cis-Δ7-tetradecenoyl-[acp] + a malonyl-[acp] | intracellular | 2.3.1.41 | MetaCyc_GJC2_2951_MONOMER or MetaCyc_GJC2_489_MONOMER or MetaCyc_GJC2_801_MONOMER or MetaCyc_GJC2_877_MONOMER or MetaCyc_GJC2_878_MONOMER or MetaCyc_GJC2_2195_MONOMER | -
MNXR62388_i | a 3-oxo-glutaryl-[acp] methyl ester + CoA + CO(2) ⇌ a malonyl-[acp] + malonyl-CoA methyl ester | intracellular | 2.3.1.180 | - | -
MNXR37884_i | CO(2) + a 3-oxo-myristoyl-[acp] + holo-[acyl-carrier protein] ⇌ a dodecanoyl-[acp] + a malonyl-[acp] | intracellular | 2.3.1.41 | MetaCyc_GJC2_2951_MONOMER or MetaCyc_GJC2_321_MONOMER or MetaCyc_GJC2_489_MONOMER or MetaCyc_GJC2_801_MONOMER or MetaCyc_GJC2_877_MONOMER or MetaCyc_GJC2_878_MONOMER or MetaCyc_GJC2_2195_MONOMER | -
MNXR62017_i | H(+) + holo-[acyl-carrier protein] + malonyl-CoA ⇌ CoA + a malonyl-[acp] | intracellular | 2.3.1.39 | MetaCyc_GJC2_485_MONOMER or MetaCyc_GJC2_321_MONOMER | -
MNXR37881_i | CO(2) + a 3-oxo-octanoyl-[acp] + holo-[acyl-carrier protein] ⇌ a malonyl-[acp] + a hexanoyl-[acp] | intracellular | 2.3.1.41 | MetaCyc_GJC2_2951_MONOMER or MetaCyc_GJC2_489_MONOMER or MetaCyc_GJC2_801_MONOMER or MetaCyc_GJC2_877_MONOMER or MetaCyc_GJC2_878_MONOMER or MetaCyc_GJC2_2195_MONOMER | -
MNXR24531_i | CoA + CO(2) + a 3-oxo-behenoyl-[acp] ⇌ icosanoyl-CoA(4-) + a malonyl-[acp] | intracellular | 2.3.1.41 | MetaCyc_GJC2_2951_MONOMER or MetaCyc_GJC2_489_MONOMER or MetaCyc_GJC2_801_MONOMER or MetaCyc_GJC2_877_MONOMER or MetaCyc_GJC2_878_MONOMER or MetaCyc_GJC2_2195_MONOMER | -
MNXR37882_i | CO(2) + a 3-oxo-decanoyl-[acp] + holo-[acyl-carrier protein] ⇌ an octanoyl-[acp] + a malonyl-[acp] | intracellular | 2.3.1.41 | MetaCyc_GJC2_2951_MONOMER or MetaCyc_GJC2_489_MONOMER or MetaCyc_GJC2_801_MONOMER or MetaCyc_GJC2_877_MONOMER or MetaCyc_GJC2_878_MONOMER or MetaCyc_GJC2_2195_MONOMER | -
MNXR23869_i | H(+) + NADPH + a trans oct-2-enoyl-[acp] ⇌ NADP(+) + an octanoyl-[acp] | intracellular | 1.3.1.39 | - | -
MNXR63794_i | H(+) + an octanoyl-[acp] + malonyl-CoA ⇌ CoA + CO(2) + a 3-oxo-decanoyl-[acp] | intracellular | 2.3.1.41 | MetaCyc_GJC2_2951_MONOMER or MetaCyc_GJC2_321_MONOMER or MetaCyc_GJC2_489_MONOMER or MetaCyc_GJC2_801_MONOMER or MetaCyc_GJC2_877_MONOMER or MetaCyc_GJC2_878_MONOMER or MetaCyc_GJC2_2195_MONOMER | -
MNXR23871_i | H(+) + NADPH + a 3-oxo-decanoyl-[acp] ⇌ NADP(+) + an (R)-3-hydroxydecanoyl-[acp] | intracellular | 1.1.1.100 | MetaCyc_GJC2_2238_MONOMER | -
MNXR20342_i | H2O + a trans-Δ2-decenoyl-[acp] ⇌ an (R)-3-hydroxydecanoyl-[acp] | intracellular | 4.2.1.59 | MetaCyc_GJC2_321_MONOMER | -
MNXR23892_i | H(+) + a 3-oxo-cis-vaccenoyl-[acp] + NADPH ⇌ a (R)-3-hydroxy-cis-vaccenoyl-[acp] + NADP(+) | intracellular | 1.1.1.100 | MetaCyc_GJC2_2238_MONOMER | -
MNXR23893_i | a (R)-3-hydroxy-cis-vaccenoyl-[acp] ⇌ a cis-vaccen-2-enoyl-[acp] + H2O | intracellular | 4.2.1.59 | - | -
MNXR64031_i | H(+) + a cis,cis-delta13,25-3-oxo-C44:2-[acp] + NADPH ⇌ a cis,cis-delta13,25-3-hydroxyC44:2-[acp] + NADP(+) | intracellular | 1.1.1.100 | MetaCyc_GJC2_2238_MONOMER or MetaCyc_GJC2_2667_MONOMER or MetaCyc_GJC2_3022_MONOMER or MetaCyc_GJC2_3171_MONOMER or MetaCyc_GJC2_486_MONOMER | -